One subsystem of AGORA 1.03 Bifidobacterium pseudolongum subsp. Pseudolongum DSM 20099, a genome-scale metabolic model of Bifidobacterium pseudolongum subsp. Pseudolongum DSM 20099: 6 reactions and 1 gene.

- 2-Octaprenylphenol + H+ + NADPH + O2 => 2-Octaprenyl-6-hydroxyphenol + H2O + NADP+ in the cytosol. R04987, encoded by g.239965.CDS.1491.
- 2-Octaprenyl-6-methoxyphenol + 2 ATP + 3 H2O + NAD+ => 2-Octaprenyl-6-methoxy-1,4-benzoquinol + 2 ADP + 3 H+ + NADH + 2 phosphate in the cytosol. 2-octaprenyl-6-methoxyphenol hydroxylase (anaerobic), no gene assigned.
- 2-Octaprenyl-6-methoxy-1,4-benzoquinol + S-Adenosyl-L-methionine => 2-Octaprenyl-3-methyl-6-methoxy- 1,4-benzoquinol + S-Adenosyl-L-homocysteine + H+ in the cytosol. 2-Octaprenyl-6-methoxy-benzoquinol methylase (EC 2.1.1.201), no gene assigned.
- 2-Octaprenyl-3-methyl-6-methoxy- 1,4-benzoquinol + 2 ATP + 3 H2O + NAD+ => 2-Octaprenyl-3-methyl-5-hydroxy-6-methoxy-1,4-benzoquinol + 2 ADP + 3 H+ + NADH + 2 phosphate in the cytosol. 2-Octaprenyl-3-methyl-6-methoxy-1,4-benzoquinol hydroxylase (anaerobic), no gene assigned.
- 2-Octaprenyl-3-methyl-5-hydroxy-6-methoxy-1,4-benzoquinol + S-Adenosyl-L-methionine => S-Adenosyl-L-homocysteine + H+ + Ubiquinol-8 in the cytosol. 3-Dimethylubiquinonol 3-methyltransferase (EC 2.1.1.64), no gene assigned.
- 2-Octaprenylphenol + 2 ATP + 3 H2O + NAD+ => 2-Octaprenyl-6-hydroxyphenol + 2 ADP + 3 H+ + NADH + 2 phosphate in the cytosol. 2-Octaprenylphenol hydroxylase (anaerobic), no gene assigned.

Subsystem: Ubiquinone and other terpenoid-quinone biosynthesis